# Nitrogen metabolism - Corynebacterium pseudotuberculosis Cp162
KEGG pathway cou00910
Organism: Corynebacterium pseudotuberculosis Cp162 (Prokaryotes > Bacteria > Actinomycetota > Corynebacterium)
Derived from the reference map by orthology, which does not show that the pathway is active here.
Class: Metabolism > Energy metabolism

[Dissimilatory nitrate reduction, nitrate => ammonia (module M00530, complete in this genome)]
1) Nitrate => Nitrite. Nitrite + Acceptor + H2O <=> Nitrate + Reduced acceptor (R00798, EC 1.7.99.-). Catalysed by nitrate reductase / nitrite oxidoreductase, alpha subunit: CP162_02010; nitrate reductase / nitrite oxidoreductase, beta subunit: narH (CP162_02005); nitrate reductase gamma subunit: narI (CP162_01995). Alternatively: Nitrate + Hydroquinone <=> Nitrite + Quinone + H2O (R09497, EC 1.7.5.1). Catalysed by nitrate reductase / nitrite oxidoreductase, alpha subunit: CP162_02010; nitrate reductase / nitrite oxidoreductase, beta subunit: narH; nitrate reductase gamma subunit: narI.
2) Nitrite => Ammonia. Ammonia + 2 H2O + 6 Ferricytochrome c <=> Nitrite + 6 Ferrocytochrome c + 6 H+ (R05712, EC 1.7.2.2). Catalysed by nitrite reductase (cytochrome c-552): CP162_09560; cytochrome c nitrite reductase small subunit: nrfH (CP162_09565).

[Denitrification, nitrate => nitrogen (module M00529, partly present)]
1) Nitrate <=> Nitrite. Reaction R00798 (CP162_02010, narH, narI), as in step 1 of module M00530.
2) Nitrite => Nitric oxide. Nitric oxide + H2O + Ferricytochrome c <=> Nitrite + Ferrocytochrome c + H+ (R00783, EC 1.7.2.1). Catalysed by nitrite reductase (NO-forming): CP162_02990. Alternatively: Nitric oxide + H2O + Oxidized azurin <=> Nitrite + Reduced azurin + H+ (R00785, EC 1.7.2.1). Catalysed by nitrite reductase (NO-forming): CP162_02990.
3) Nitric oxide => Nitrous oxide. 2 Nitric oxide + 2 Ferrocytochrome c + 2 H+ <=> Nitrous oxide + 2 Ferricytochrome c + H2O (R00294, EC 1.7.2.5). Catalysed by nitric oxide reductase subunit B: CP162_00775.
4) Nitrous oxide => Nitrogen. Reaction R02804. No gene is listed for this step.

[Further reactions]
Ammonia => L-Glutamine. ATP + L-Glutamate + Ammonia <=> ADP + Orthophosphate + L-Glutamine (R00253, EC 6.3.1.2). Catalysed by glutamine synthetase: CP162_07575, glnA (CP162_03840).
L-Glutamate <=> Ammonia. L-Glutamate + NADP+ + H2O <=> 2-Oxoglutarate + Ammonia + NADPH + H+ (R00248, EC 1.4.1.4). Catalysed by glutamate dehydrogenase (NADP+): CP162_04355.
CO2 => HCO3-. HCO3- + H+ <=> CO2 + H2O (R10092, EC 4.2.1.1). Catalysed by carbonic anhydrase: CP162_09155, CP162_07450.
2-Nitropropane => Nitrite. Ethylnitronate + Oxygen + Reduced FMN <=> Acetaldehyde + Nitrite + FMN + H2O (R00025, EC 1.13.12.16). Catalysed by nitronate monooxygenase: CP162_03570.

[Other genes on the map]
CP162_02015: MFS transporter [K02575]
CP162_02020: MFS transporter [K02575]

[Modules complete in this genome]
Dissimilatory nitrate reduction, nitrate => ammonia (M00530)
